One subsystem of Lactobacillus delbrueckii subsp. bulgaricus CNCM I-1632 (Tjmoutinho/Lactobacillus), a genome-scale metabolic model of Lactobacillus delbrueckii subsp. bulgaricus: 4 reactions and 1 gene.
The model file names no subsystems; reactions are grouped by the subsystem or pathway that their identifiers have in BiGG, VMH, KEGG or MetaCyc, so a group may be only a fragment of its pathway.

- L-2-Amino-6-oxopimelate -> H2O + H+ + tetrahydrodipicolinate in the cytosol. rxn03012 (EC 3.5.99.-), no gene assigned.
- H+ + meso-2,6-Diaminopimelate -> CO2 + L-Lysine in the cytosol. meso-2,6-diaminoheptanedioate carboxy-lyase (L-lysine-forming) (EC 4.1.1.20), encoded by 1042399_._3_._peg_._302.
- ATP + meso-2,6-Diaminopimelate + UDP-N-acetylmuramoyl-L-alanyl-D-glutamate -> ADP + Phosphate + H+ + UDP-N-acetylmuramoyl-L-alanyl-D-gamma-glutamyl-meso-2-6-diaminopimelate in the cytosol. UDP-N-acetylmuramoyl-L-alanyl-D-glutamate:(L)-meso-2,6-diaminoheptanedioate gamma-ligase (ADP-forming) (EC 6.3.2.13), no gene assigned.
- ATP + Ala-Ala + UDP-N-acetylmuramoyl-L-alanyl-D-gamma-glutamyl-meso-2-6-diaminopimelate -> ADP + Phosphate + H+ + UDP-N-acetylmuramoyl-L-alanyl-D-glutamyl-6-carboxy-L-lysyl-D-alanyl- D-alanine in the cytosol. UDP-N-acetylmuramoyl-L-alanyl-D-glutamyl-meso-2,6-diaminoheptanedioate:D-alanyl-D-alanine ligase(ADP-forming) (EC 6.3.2.10, 6.3.2.15), no gene assigned.

Subsystem: Lysine biosynthesis